fatty acid beta-oxidation I in an organism or community that the file does not name
Subsystem of output_orthofinder_from_CFT073 (PaulineGHG/aucomana), a genome-scale metabolic model of an organism or community that the file does not name. It holds 4 reactions and 5 genes.

1. 2,3,4-saturated fatty acyl-CoA synthetase
   a 2,3,4-saturated fatty acid + CoA + ATP => a 2,3,4-saturated fatty acyl CoA + diphosphate + AMP  (cytosol)
   Genes: UTI89_C1999

2. Putative acyl-coa dehydrogenase
   a 2,3,4-saturated fatty acyl CoA + an oxidized electron-transfer flavoprotein + H+ => a (2E)-2-enoyl-CoA + a reduced electron-transfer flavoprotein  (cytosol)
   Genes: UTI89_C2218

3. Putative crotonase
   a (2E)-2-enoyl-CoA + H2O => a 2,3,4-saturated (3S)-3-hydroxyacyl-CoA  (cytosol)
   Genes: UTI89_C4622

4. Probable 3-ketoacyl-CoA thiolase
   CoA + a 2,3,4-saturated 3-oxoacyl-CoA => a 2,3,4-saturated fatty acyl CoA + acetyl-CoA  (cytosol)
   Genes: (UTI89_C4430) or (UTI89_C2626)